Generated by homology with MetaCyc database (JunGeng/Microbiota-D3): anaerobic energy metabolism (invertebrates, mitochondrial)
Organism: Veillonella parvula DSM 2008
5 reactions and 8 genes.

- (S)-malate <=> fumarate + H2O in the system. fumarase;fumarate hydratase;fumarase C;fumarase A;fumarase B (EC 4.2.1.2), encoded by CKV63_RS07875 [WP_004695073.1] or CKV63_RS08535 [WP_012864881.1].
- fumarate + Rhodoquinols => Rhodoquinones + succinate in the system. fumarate reductase (EC 1.3.5.4), encoded by CKV63_RS08780 [WP_008714753.1]. PMID 8537365, 12417132.
- acetate + succinyl-CoA <=> acetyl-CoA + succinate in the system. succinyl-CoA:CoA transferase;succinyl-CoA:acetate CoA-transferase;acetyl:succinate CoA-transferase (EC 2.8.3.18), encoded by CKV63_RS06360 [WP_012864603.1].
- ATP + hydrogencarbonate + propanoyl-CoA <=> ADP + (S)-methylmalonyl-CoA + H+ + phosphate in the system. propionyl-CoA carboxylase;propionyl CoA carboxylase (EC 6.4.1.3), encoded by mmdA [WP_012864602.1].
- (R)-methylmalonyl-CoA <=> succinyl-CoA in the system. methylmalonyl-CoA mutase (EC 5.4.99.2), encoded by scpA [WP_004694550.1] or CKV63_RS06350 [WP_004696492.1] or CKV63_RS09075 [WP_012864963.1].